superpathway of (Kdo)2-lipid A biosynthesis in an organism or community that the file does not name
Subsystem of metabolic-reactions (AgileBioFoundry/synelcyc), a genome-scale metabolic model of an organism or community that the file does not name. It holds 11 reactions.
The model file names no subsystems; reactions are grouped by the subsystem or pathway that their identifiers have in BiGG, VMH, KEGG or MetaCyc, so a group may be only a fragment of its pathway.

1. D-Arabinose-5-phosphate ketol-isomerase, EC 5.3.1.13
   D-ribulose 5-phosphate -> aldehydo-D-arabinose 5-phosphate  (CCO-CYTOSOL)

2. RXN-16804
   aldehydo-D-arabinose 5-phosphate <-> D-arabinose 5-phosphate  (CCO-CYTOSOL)

3. 2-Dehydro-3-deoxy-D-octonate-8-phosphate, EC 2.5.1.55
   D-arabinose 5-phosphate + H2O + phosphoenolpyruvate -> 3-deoxy-D-manno-octulosonate 8-phosphate + phosphate  (CCO-CYTOSOL)

4. 3-Deoxy-D-manno-octulosonate-8-phosphate 8-phosphohydrolase, EC 3.1.3.45
   3-deoxy-D-manno-octulosonate 8-phosphate + H2O -> 3-deoxy-alpha-D-manno-octulosonate + phosphate  (CCO-CYTOSOL)

5. CTP:3-deoxy-D-manno-octulosonate cytidylyltransferase, EC 2.7.7.38
   3-deoxy-alpha-D-manno-octulosonate + CTP -> CMP-3-deoxy-beta-D-manno-octulosonate + diphosphate  (CCO-CYTOSOL)

6. (R)-3-Hydroxytetradecanoly-[acyl-carrier-protein]:UDP-N-acetyl-, EC 2.3.1.129
   a (3R)-3-hydroxytetradecanoyl-[acp] + UDP-N-acetyl-alpha-D-glucosamine -> UDP-3-O-[(3R)-3-hydroxymyristoyl]-N-acetyl-alpha-D-glucosamine + a soluble [acyl-carrier protein]  (CCO-CYTOSOL)

7. UDP-3-O-acetylglucosamine deacetylase, EC 3.5.1.108
   UDP-3-O-[(3R)-3-hydroxymyristoyl]-N-acetyl-alpha-D-glucosamine + H2O -> UDP-3-O-(3-hydroxymyristoyl)-alpha-D-glucosamine + acetate  (CCO-CYTOSOL)

8. UDP-3-O-(3-hydroxymyristoyl)glucosamine acyltransferase, EC 2.3.1.191
   a (3R)-3-hydroxytetradecanoyl-[acp] + UDP-3-O-(3-hydroxymyristoyl)-alpha-D-glucosamine -> UDP-2-N,3-O-bis[(3R)-3-hydroxytetradecanoyl]-alpha-D-glucosamine + a soluble [acyl-carrier protein] + H+  (CCO-CYTOSOL)

9. UDP-2,3-bis(3-hydroxytetradecanoyl)glucosamine diphosphatase, EC 3.6.1.54
   H2O + UDP-2-N,3-O-bis[(3R)-3-hydroxytetradecanoyl]-alpha-D-glucosamine -> 2 H+ + 2,3-bis[(3R)-3-hydroxymyristoyl]-alpha-D-glucosaminyl 1-phosphate + UMP  (CCO-CYTOSOL)

10. UDP-2,3-bis(3-hydroxytetradecanoyl)-beta-D-glucosamine:2,3-bis-(3-, EC 2.4.1.182
   2,3-bis[(3R)-3-hydroxymyristoyl]-alpha-D-glucosaminyl 1-phosphate + UDP-2-N,3-O-bis[(3R)-3-hydroxytetradecanoyl]-alpha-D-glucosamine -> H+ + lipid A disaccharide + UDP  (CCO-CYTOSOL)

11. ATP:2,3,2',3'-tetrakis(3-hydroxytetradecanoyl)-D-glucosaminyl-beta-, EC 2.7.1.130
   lipid A disaccharide + ATP -> H+ + lipid IVA + ADP  (CCO-CYTOSOL)